Transport, Inner Membrane in an organism or community that the file does not name (part 2 of 2)
Subsystem of SRR9274607.asm1 (Gibbons-Lab/2021_microbiome_course_data), a genome-scale metabolic model of an organism or community that the file does not name. It holds 223 reactions and 84 genes.
The model file names no subsystems; reactions are grouped by the subsystem or pathway that their identifiers have in BiGG, VMH, KEGG or MetaCyc, so a group may be only a fragment of its pathway.

121. Phosphatidate transport via ABC system (n-C14:1, periplasm)
   ATP [cytosol] + H2O [cytosol] + 1,2-ditetradec-7-enoyl-sn-glycerol 3-phosphate [cytosol] => ADP [cytosol] + H+ [cytosol] + 1,2-ditetradec-7-enoyl-sn-glycerol 3-phosphate [periplasm] + Phosphate [cytosol]
   Genes: k141_1339_3

122. Phosphatidate transport via ABC system (n-C16:0, periplasm)
   ATP [cytosol] + H2O [cytosol] + 1,2-dihexadecanoyl-sn-glycerol 3-phosphate [cytosol] => ADP [cytosol] + H+ [cytosol] + 1,2-dihexadecanoyl-sn-glycerol 3-phosphate [periplasm] + Phosphate [cytosol]
   Genes: k141_1339_3

123. Phosphatidate transport via ABC system (n-C16:1, periplasm)
   ATP [cytosol] + H2O [cytosol] + 1,2-dihexadec-9-enoyl-sn-glycerol 3-phosphate [cytosol] => ADP [cytosol] + H+ [cytosol] + 1,2-dihexadec-9-enoyl-sn-glycerol 3-phosphate [periplasm] + Phosphate [cytosol]
   Genes: k141_1339_3

124. Phosphatidate transport via ABC system (n-C18:0, periplasm)
   ATP [cytosol] + H2O [cytosol] + 1,2-dioctadecanoyl-sn-glycerol 3-phosphate [cytosol] => ADP [cytosol] + H+ [cytosol] + 1,2-dioctadecanoyl-sn-glycerol 3-phosphate [periplasm] + Phosphate [cytosol]
   Genes: k141_1339_3

125. Phosphatidate transport via ABC system (n-C18:1, periplasm)
   ATP [cytosol] + H2O [cytosol] + 1,2-dioctadec-11-enoyl-sn-glycerol 3-phosphate [cytosol] => ADP [cytosol] + H+ [cytosol] + 1,2-dioctadec-11-enoyl-sn-glycerol 3-phosphate [periplasm] + Phosphate [cytosol]
   Genes: k141_1339_3

126. Phosphatidylethanolamine transport via ABC system (n-C12:0, periplasm)
   ATP [cytosol] + H2O [cytosol] + Phosphatidylethanolamine (didodecanoyl, n-C12:0) [cytosol] => ADP [cytosol] + H+ [cytosol] + Phosphatidylethanolamine (didodecanoyl, n-C12:0) [periplasm] + Phosphate [cytosol]
   Genes: k141_1339_3

127. Phosphatidylethanolamine transport via ABC system (n-C14:0, periplasm)
   ATP [cytosol] + H2O [cytosol] + Phosphatidylethanolamine (ditetradecanoyl, n-C14:0) [cytosol] => ADP [cytosol] + H+ [cytosol] + Phosphatidylethanolamine (ditetradecanoyl, n-C14:0) [periplasm] + Phosphate [cytosol]
   Genes: k141_1339_3

128. Phosphatidylethanolamine transport via ABC system (n-C14:1, periplasm)
   ATP [cytosol] + H2O [cytosol] + Phosphatidylethanolamine (ditetradec-7-enoyl, n-C14:1) [cytosol] => ADP [cytosol] + H+ [cytosol] + Phosphatidylethanolamine (ditetradec-7-enoyl, n-C14:1) [periplasm] + Phosphate [cytosol]
   Genes: k141_1339_3

129. Phosphatidylethanolamine transport via ABC system (n-C16:1, periplasm)
   ATP [cytosol] + H2O [cytosol] + Phosphatidylethanolamine (dihexadec-9enoyl, n-C16:1) [cytosol] => ADP [cytosol] + H+ [cytosol] + Phosphatidylethanolamine (dihexadec-9enoyl, n-C16:1) [periplasm] + Phosphate [cytosol]
   Genes: k141_1339_3

130. Phosphatidylethanolamine transport via ABC system (n-C18:0, periplasm)
   ATP [cytosol] + H2O [cytosol] + Phosphatidylethanolamine (dioctadecanoyl, n-C18:0) [cytosol] => ADP [cytosol] + H+ [cytosol] + Phosphatidylethanolamine (dioctadecanoyl, n-C18:0) [periplasm] + Phosphate [cytosol]
   Genes: k141_1339_3

131. Phosphatidylethanolamine transport via ABC system (n-C18:1, periplasm)
   ATP [cytosol] + H2O [cytosol] + Phosphatidylethanolamine (dioctadec-11-enoyl, n-C18:1) [cytosol] => ADP [cytosol] + H+ [cytosol] + Phosphatidylethanolamine (dioctadec-11-enoyl, n-C18:1) [periplasm] + Phosphate [cytosol]
   Genes: k141_1339_3

132. Phosphatidylglycerol transport via ABC system (n-C12:0, periplasm)
   ATP [cytosol] + H2O [cytosol] + Phosphatidylglycerol (didodecanoyl, n-C12:0) [cytosol] => ADP [cytosol] + H+ [cytosol] + Phosphatidylglycerol (didodecanoyl, n-C12:0) [periplasm] + Phosphate [cytosol]
   Genes: k141_1339_3

133. Phosphatidylglycerol transport via ABC system (n-C14:0, periplasm)
   ATP [cytosol] + H2O [cytosol] + Phosphatidylglycerol (ditetradecanoyl, n-C14:0) [cytosol] => ADP [cytosol] + H+ [cytosol] + Phosphatidylglycerol (ditetradecanoyl, n-C14:0) [periplasm] + Phosphate [cytosol]
   Genes: k141_1339_3

134. Phosphatidylglycerol transport via ABC system (n-C14:1, periplasm)
   ATP [cytosol] + H2O [cytosol] + Phosphatidylglycerol (ditetradec-7-enoyl, n-C14:1) [cytosol] => ADP [cytosol] + H+ [cytosol] + Phosphatidylglycerol (ditetradec-7-enoyl, n-C14:1) [periplasm] + Phosphate [cytosol]
   Genes: k141_1339_3

135. Phosphatidylglycerol transport via ABC system (n-C16:0, periplasm)
   ATP [cytosol] + H2O [cytosol] + Phosphatidylglycerol (dihexadecanoyl, n-C16:0) [cytosol] => ADP [cytosol] + H+ [cytosol] + Phosphatidylglycerol (dihexadecanoyl, n-C16:0) [periplasm] + Phosphate [cytosol]
   Genes: k141_1339_3

136. Phosphatidylglycerol transport via ABC system (n-C16:1, periplasm)
   ATP [cytosol] + H2O [cytosol] + Phosphatidylglycerol (dihexadec-9-enoyl, n-C16:1) [cytosol] => ADP [cytosol] + H+ [cytosol] + Phosphatidylglycerol (dihexadec-9-enoyl, n-C16:1) [periplasm] + Phosphate [cytosol]
   Genes: k141_1339_3

137. Phosphatidylglycerol transport via ABC system (n-C18:0, periplasm)
   ATP [cytosol] + H2O [cytosol] + Phosphatidylglycerol (dioctadecanoyl, n-C18:0) [cytosol] => ADP [cytosol] + H+ [cytosol] + Phosphatidylglycerol (dioctadecanoyl, n-C18:0) [periplasm] + Phosphate [cytosol]
   Genes: k141_1339_3

138. Phosphatidylglycerol transport via ABC system (n-C18:1, periplasm)
   ATP [cytosol] + H2O [cytosol] + Phosphatidylglycerol (dioctadec-11-enoyl, n-C18:1) [cytosol] => ADP [cytosol] + H+ [cytosol] + Phosphatidylglycerol (dioctadec-11-enoyl, n-C18:1) [periplasm] + Phosphate [cytosol]
   Genes: k141_1339_3

139. Phosphatidylglycerophosphate transport via ABC system (n-C12:0, periplasm)
   ATP [cytosol] + H2O [cytosol] + Phosphatidylglycerophosphate (didodecanoyl, n-C12:0) [cytosol] => ADP [cytosol] + H+ [cytosol] + Phosphatidylglycerophosphate (didodecanoyl, n-C12:0) [periplasm] + Phosphate [cytosol]
   Genes: k141_1339_3

140. Phosphatidylglycerophosphate transport via ABC system (n-C14:0, periplasm)
   ATP [cytosol] + H2O [cytosol] + Phosphatidylglycerophosphate (ditetradecanoyl, n-C14:0) [cytosol] => ADP [cytosol] + H+ [cytosol] + Phosphatidylglycerophosphate (ditetradecanoyl, n-C14:0) [periplasm] + Phosphate [cytosol]
   Genes: k141_1339_3

141. Phosphatidylglycerophosphate transport via ABC system (n-C14:1, periplasm)
   ATP [cytosol] + H2O [cytosol] + Phosphatidylglycerophosphate (ditetradec-7-enoyl, n-C14:1) [cytosol] => ADP [cytosol] + H+ [cytosol] + Phosphatidylglycerophosphate (ditetradec-7-enoyl, n-C14:1) [periplasm] + Phosphate [cytosol]
   Genes: k141_1339_3

142. Phosphatidylglycerophosphate transport via ABC system (n-C16:0, periplasm)
   ATP [cytosol] + H2O [cytosol] + Phosphatidylglycerophosphate (dihexadecanoyl, n-C16:0) [cytosol] => ADP [cytosol] + H+ [cytosol] + Phosphatidylglycerophosphate (dihexadecanoyl, n-C16:0) [periplasm] + Phosphate [cytosol]
   Genes: k141_1339_3

143. Phosphatidylglycerophosphate transport via ABC system (n-C16:1, periplasm)
   ATP [cytosol] + H2O [cytosol] + Phosphatidylglycerophosphate (dihexadec-9-enoyl, n-C16:1) [cytosol] => ADP [cytosol] + H+ [cytosol] + Phosphatidylglycerophosphate (dihexadec-9-enoyl, n-C16:1) [periplasm] + Phosphate [cytosol]
   Genes: k141_1339_3

144. Phosphatidylglycerophosphate transport via ABC system (n-C18:0, periplasm)
   ATP [cytosol] + H2O [cytosol] + Phosphatidylglycerophosphate (dioctadecanoyl, n-C18:0) [cytosol] => ADP [cytosol] + H+ [cytosol] + Phosphatidylglycerophosphate (dioctadecanoyl, n-C18:0) [periplasm] + Phosphate [cytosol]
   Genes: k141_1339_3

145. Phosphatidylglycerophosphate transport via ABC system (n-C18:1, periplasm)
   ATP [cytosol] + H2O [cytosol] + Phosphatidylglycerophosphate (dioctadec-11-enoyl, n-C18:1) [cytosol] => ADP [cytosol] + H+ [cytosol] + Phosphatidylglycerophosphate (dioctadec-11-enoyl, n-C18:1) [periplasm] + Phosphate [cytosol]
   Genes: k141_1339_3

146. Phosphate transport in via three Na+ symporter (periplasm)
   3 Sodium [periplasm] + Phosphate [periplasm] => 3 Sodium [cytosol] + Phosphate [cytosol]
   Genes: k141_2188_104

147. Inorganic diphosphatase (one proton translocation) (periplasm), EC 3.6.1.1
   H2O [cytosol] + Diphosphate [cytosol] => H+ [periplasm] + 2 Phosphate [cytosol]
   Genes: k141_1339_32

148. Propanol transport in via proton symport (periplasm)
   H+ [periplasm] + 1-Propanol [periplasm] => H+ [cytosol] + 1-Propanol [cytosol]

149. L-Prolinylglycine (Pro-Gly) transport via ABC system (periplasm)
   ATP [cytosol] + H2O [cytosol] + L-Prolinylglycine [periplasm] => ADP [cytosol] + H+ [cytosol] + Phosphate [cytosol] + L-Prolinylglycine [cytosol]
   Genes: k141_1552_18

150. L-proline transport via ABC system (periplasm)
   ATP [cytosol] + H2O [cytosol] + L-Proline [periplasm] => ADP [cytosol] + H+ [cytosol] + Phosphate [cytosol] + L-Proline [cytosol]
   Genes: k141_2188_27 or k141_308_10 or k141_30_53 or (k141_30_53 and k141_30_54) or (k141_30_53 and k141_880_45)

151. Putrescine transport via ABC system (periplasm), EC 3.6.3.31
   ATP [cytosol] + H2O [cytosol] + Putrescine [periplasm] => ADP [cytosol] + H+ [cytosol] + Phosphate [cytosol] + Putrescine [cytosol]
   Genes: k141_1578_11 or k141_1578_13 or (k141_1150_2 and k141_1578_13) or (k141_1578_11 and k141_1578_12) or (k141_1578_11 and k141_1578_13) or (k141_1150_2 and k141_1578_12 and k141_1578_13) or (k141_1339_27 and k141_1578_12 and k141_1578_13) or (k141_1578_11 and k141_1578_12 and k141_1578_13)

152. P methyltoluene passive diffusion
   P-methyltoluene [periplasm] => P-methyltoluene [cytosol]

153. R 3 Hydroxy acid transport diffusion C50   periplasm
   3 Hydroxypentanoic acid [periplasm] <=> 3 Hydroxypentanoic acid [cytosol]

154. R 3 Hydroxy acid transport diffusion C70   periplasm
   3 hydroxyheptanoic acid [periplasm] <=> 3 hydroxyheptanoic acid [cytosol]

155. R 3 Hydroxyphenyl acid transport diffusion C100   periplasm
   3 Hydroxy 10 phenyldecanoic acid [periplasm] <=> 3 Hydroxy 10 phenyldecanoic acid [cytosol]

156. R 3 Hydroxyphenyl acid transport diffusion C50   periplasm
   3 Hydroxy 5 phenylpentanoic acic [periplasm] <=> 3 Hydroxy 5 phenylpentanoic acic [cytosol]

157. R 3 Hydroxyphenyl acid transport diffusion C60   periplasm
   3 Hydroxy 6 phenylhexanoic acid [periplasm] <=> 3 Hydroxy 6 phenylhexanoic acid [cytosol]

158. R 3 Hydroxyphenyl acid transport diffusion C70   periplasm
   3 Hydroxy 7 phenylheptanoic acid [periplasm] <=> 3 Hydroxy 7 phenylheptanoic acid [cytosol]

159. R 3 Hydroxyphenyl acid transport diffusion C80   periplasm
   3 Hydroxy 8 phenyloctanoic acid [periplasm] <=> 3 Hydroxy 8 phenyloctanoic acid [cytosol]

160. R 3 Hydroxyphenyl acid transport diffusion C90   periplasm
   3 Hydroxy 9 phenylnonanoic acid [periplasm] <=> 3 Hydroxy 9 phenylnonanoic acid [cytosol]

161. D-ribose transport via ABC system (periplasm), EC 3.6.3.17
   ATP [cytosol] + H2O [cytosol] + D-Ribose [periplasm] => ADP [cytosol] + H+ [cytosol] + Phosphate [cytosol] + D-Ribose [cytosol]
   Genes: k141_1916_2 or k141_2016_23 or k141_844_47

162. L-rhamnose transport via proton symport (periplasm)
   H+ [periplasm] + L-Rhamnose [periplasm] => H+ [cytosol] + L-Rhamnose [cytosol]
   Genes: k141_1503_3

163. Salmochelin S4 transport via ABC system periplasm
   ATP [cytosol] + H2O [cytosol] + Salmochelin-S4 [cytosol] => ADP [cytosol] + H+ [cytosol] + Phosphate [cytosol] + Salmochelin-S4 [periplasm]
   Genes: k141_1339_3

164. Sulfite transport via ABC system (periplasm)
   ATP [cytosol] + H2O [cytosol] + Sulfite [periplasm] => ADP [cytosol] + H+ [cytosol] + Phosphate [cytosol] + Sulfite [cytosol]
   Genes: k141_1150_2 or k141_1910_29

165. Sulfate transport via sodium symport
   Sodium [periplasm] + Sulfate [periplasm] => Sodium [cytosol] + Sulfate [cytosol]
   Genes: k141_879_3

166. Sucrose transport via PEP:Pyr  (periplasm)
   Phosphoenolpyruvate [cytosol] + Sucrose [periplasm] => Pyruvate [cytosol] + Sucrose 6-phosphate [cytosol]
   Genes: k141_2016_120

167. D-tartrate transport via proton symport (3 H) (periplasm)
   3 H+ [periplasm] + D-tartrate [periplasm] => 3 H+ [cytosol] + D-tartrate [cytosol]
   Genes: k141_366_7

168. Thymidine transport in via proton symport (periplasm)
   H+ [periplasm] + Thymidine [periplasm] => H+ [cytosol] + Thymidine [cytosol]
   Genes: k141_2055_43

169. L-threonine transport via ABC system (periplasm)
   ATP [cytosol] + H2O [cytosol] + L-Threonine [periplasm] => ADP [cytosol] + H+ [cytosol] + Phosphate [cytosol] + L-Threonine [cytosol]
   Genes: k141_1910_31 or (k141_1910_31 and k141_2016_23)

170. Trinitrotoluene transport via diffusion  periplasm to cytosol  irreversible
   2 4 6 Trinitrotoluene [periplasm] => 2 4 6 Trinitrotoluene [cytosol]

171. Toluene transport via diffusion
   Toluene [periplasm] => Toluene [cytosol]

172. Trehalose transport via PEP:Pyr PTS (periplasm), EC 2.7.1.69
   Phosphoenolpyruvate [cytosol] + Trehalose [periplasm] => Pyruvate [cytosol] + Alpha,alpha'-Trehalose 6-phosphate [cytosol]
   Genes: k141_2016_120

173. Tetracycline transport
   H+ [periplasm] + Tetracycline [periplasm] => H+ [cytosol] + Tetracycline [cytosol]

174. Uric acid transporter
   H+ [periplasm] + Urate [periplasm] => H+ [cytosol] + Urate [cytosol]
   Genes: k141_1689_3

175. Uracil transport in via proton symport (periplasm)
   H+ [periplasm] + Uracil [periplasm] => H+ [cytosol] + Uracil [cytosol]
   Genes: k141_1689_3 or k141_758_14

176. Urea transport via facilitate diffusion (periplasm)
   Urea [periplasm] <=> Urea [cytosol]
   Genes: k141_614_104

177. Uridine transport in via proton symport (periplasm)
   H+ [periplasm] + Uridine [periplasm] => H+ [cytosol] + Uridine [cytosol]
   Genes: k141_2055_43

178. L-valine transport via ABC system (periplasm)
   ATP [cytosol] + H2O [cytosol] + L-Valine [periplasm] => ADP [cytosol] + H+ [cytosol] + Phosphate [cytosol] + L-Valine [cytosol]
   Genes: k141_1910_31 or k141_2188_27 or (k141_1910_31 and k141_2016_23) or (k141_1910_31 and k141_308_10)

179. Xanthine transport in via proton symport (periplasm)
   H+ [periplasm] + Xanthine [periplasm] => H+ [cytosol] + Xanthine [cytosol]
   Genes: k141_1689_3 or k141_758_14

180. Xanthine reversible transport (periplasm)
   Xanthine [periplasm] <=> Xanthine [cytosol]

181. Xanthosine transport via proton symport (periplasm)
   H+ [periplasm] + Xanthosine [periplasm] => H+ [cytosol] + Xanthosine [cytosol]
   Genes: k141_2055_43

182. D-xylose transport in via proton symport (periplasm)
   H+ [periplasm] + D-Xylose [periplasm] => H+ [cytosol] + D-Xylose [cytosol]
   Genes: k141_1743_72 or k141_845_132

183. Autoinducer-2 ABC transporter
   ATP [cytosol] + H2O [cytosol] + (2R,4S)-2-methyl-2,3,3,4-tetrahydroxytetrahydrofuran [periplasm] => ADP [cytosol] + H+ [cytosol] + (2R,4S)-2-methyl-2,3,3,4-tetrahydroxytetrahydrofuran [cytosol] + Phosphate [cytosol]
   Genes: k141_2016_23

184. Quorum signal AI-2 exporter
   (2R,4S)-2-methyl-2,3,3,4-tetrahydroxytetrahydrofuran [cytosol] => (2R,4S)-2-methyl-2,3,3,4-tetrahydroxytetrahydrofuran [periplasm]

185. L-arabinose transport via ABC system (periplasm), EC 3.6.3.17
   L-Arabinose [periplasm] + ATP [cytosol] + H2O [cytosol] => ADP [cytosol] + L-Arabinose [cytosol] + H+ [cytosol] + Phosphate [cytosol]
   Genes: k141_844_47

186. L-arabinose transport via proton antiport (periplasm)
   L-Arabinose [cytosol] + H+ [periplasm] => L-Arabinose [periplasm] + H+ [cytosol]
   Genes: k141_566_18

187. L-arabinose transport via proton symport (periplasm)
   L-Arabinose [periplasm] + H+ [periplasm] => L-Arabinose [cytosol] + H+ [cytosol]
   Genes: k141_1319_1

188. Arsenate reversible transport via symport (periplasm)
   Arsenate [periplasm] + H+ [periplasm] => Arsenate [cytosol] + H+ [cytosol]
   Genes: k141_1252_31

189. Arsenate transporter via sodium antiport (periplasm)
   Arsenate [cytosol] + Sodium [periplasm] => Arsenate [periplasm] + Sodium [cytosol]

190. Cadmium (Cd+2) transport out via proton antiport (periplasm)
   Cadmium [cytosol] + H+ [periplasm] + Potassium [periplasm] => Cadmium [periplasm] + H+ [cytosol] + Potassium [cytosol]
   Genes: k141_1861_119 or (k141_758_9 and k141_844_51)

191. Ammonium transport out via K+ antiport (periplasm)
   Potassium [cytosol] + Ammonium [periplasm] => Potassium [periplasm] + Ammonium [cytosol]
   Genes: k141_2016_4

192. Cobalt transport out via proton antiporter (periplasm)
   Co2+ [cytosol] + H+ [periplasm] + Potassium [periplasm] => Co2+ [periplasm] + H+ [cytosol] + Potassium [cytosol]
   Genes: k141_1861_119 or (k141_758_9 and k141_844_51)

193. Iron(II) transport out via antiport (periplasm)
   Fe2+ [cytosol] + H+ [periplasm] + Potassium [periplasm] => Fe2+ [periplasm] + H+ [cytosol] + Potassium [cytosol]
   Genes: k141_1861_119 or (k141_758_9 and k141_844_51)

194. Iron (II) transport via ABC system (GTP) (periplasm)
   Fe2+ [periplasm] + GTP [cytosol] + H2O [cytosol] => Fe2+ [cytosol] + GDP [cytosol] + H+ [cytosol] + Phosphate [cytosol]
   Genes: k141_1612_9

195. H+/K+ gastric/non-gastric P-ATPase and ABC ATPase (periplasm), EC 3.6.3.10, 3.6.3.12
   ATP [cytosol] + H2O [cytosol] + Potassium [periplasm] => ADP [cytosol] + H+ [periplasm] + Potassium [cytosol] + Phosphate [cytosol]
   Genes: k141_907_103 and k141_907_104 and k141_907_105

196. Nickel transport out via antiport (periplasm)
   H+ [periplasm] + Potassium [periplasm] + Nickel [cytosol] => H+ [cytosol] + Potassium [cytosol] + Nickel [periplasm]
   Genes: k141_1861_119 or (k141_758_9 and k141_844_51)

197. Zinc transport out via antiport (periplasm)
   H+ [periplasm] + Potassium [periplasm] + Zinc [cytosol] => H+ [cytosol] + Potassium [cytosol] + Zinc [periplasm]
   Genes: k141_1861_119 or (k141_758_9 and k141_844_51)

198. D-carnitine transport via ABC system (periplasm)
   ATP [cytosol] + D-Carnitine [periplasm] + H2O [cytosol] => ADP [cytosol] + D-Carnitine [cytosol] + H+ [cytosol] + Phosphate [cytosol]
   Genes: k141_30_53 and k141_30_54

199. L-carnitine/D-carnitine antiporter (periplasm)
   D-Carnitine [cytosol] + L-Carnitine [periplasm] => D-Carnitine [periplasm] + L-Carnitine [cytosol]

200. Chromate transport via ABC system (periplasm)
   ATP [cytosol] + Chromate [periplasm] + H2O [cytosol] => ADP [cytosol] + Chromate [cytosol] + H+ [cytosol] + Phosphate [cytosol]
   Genes: k141_1150_2 or k141_1910_29

201. Chromate transport out via proton antiport (cytoplasm to periplasm)
   Chromate [cytosol] + H+ [periplasm] => Chromate [periplasm] + H+ [cytosol]
   Genes: k141_1866_7

202. L-cysteine export via ABC system (cytoplasm to periplasm), EC 3.6.3.21
   ATP [cytosol] + L-Cysteine [cytosol] + H2O [cytosol] => ADP [cytosol] + L-Cysteine [periplasm] + H+ [cytosol] + Phosphate [cytosol]
   Genes: k141_1578_57 or k141_752_184

203. L-cysteine uptake via ABC system (periplasm), EC 3.6.3.21
   ATP [cytosol] + L-Cysteine [periplasm] + H2O [cytosol] => ADP [cytosol] + L-Cysteine [cytosol] + H+ [cytosol] + Phosphate [cytosol]
   Genes: k141_1339_27

204. D-arabinose transport via proton symport (periplasm)
   D Arabinose [periplasm] + H+ [periplasm] => D Arabinose [cytosol] + H+ [cytosol]
   Genes: k141_1319_1

205. D-arabinose transport via proton antiport (periplasm)
   D Arabinose [cytosol] + H+ [periplasm] => D Arabinose [periplasm] + H+ [cytosol]
   Genes: k141_566_18

206. Glycine betaine transport via ABC system (periplasm)
   ATP [cytosol] + Glycine betaine [periplasm] + H2O [cytosol] => ADP [cytosol] + Glycine betaine [cytosol] + H+ [cytosol] + Phosphate [cytosol]
   Genes: k141_30_53 or k141_880_46 or (k141_30_53 and k141_30_54) or (k141_30_53 and k141_880_45) or (k141_880_45 and k141_880_46) or (k141_30_53 and k141_30_55 and k141_880_45)

207. Glycine betaine transport via proton antiport (periplasm)
   Glycine betaine [cytosol] + H+ [periplasm] => Glycine betaine [periplasm] + H+ [cytosol]

208. Glycine transport in via sodium symport (periplasm)
   Glycine [periplasm] + Sodium [periplasm] => Glycine [cytosol] + Sodium [cytosol]
   Genes: k141_1689_7

209. Glycine transport via facillitated diffusion
   Glycine [cytosol] <=> Glycine [periplasm]
   Genes: k141_614_104

210. Guanosine transport in via proton symport (periplasm)
   Guanosine [periplasm] + H+ [periplasm] => Guanosine [cytosol] + H+ [cytosol]
   Genes: k141_2055_43

211. Guanosine transport out via proton antiport (periplasm)
   Guanosine [cytosol] + H+ [periplasm] => Guanosine [periplasm] + H+ [cytosol]
   Genes: k141_1499_8

212. Inosine transport in via proton symport (periplasm)
   H+ [periplasm] + Inosine [periplasm] => H+ [cytosol] + Inosine [cytosol]
   Genes: k141_2055_43

213. Inosine transport out via proton antiport (perisplasm)
   H+ [periplasm] + Inosine [cytosol] => H+ [cytosol] + Inosine [periplasm]
   Genes: k141_1499_8

214. L-lysine transport via ABC system (periplasm), EC 3.6.3.21
   ATP [cytosol] + H2O [cytosol] + L-Lysine [periplasm] => ADP [cytosol] + H+ [cytosol] + L-Lysine [cytosol] + Phosphate [cytosol]
   Genes: k141_1910_29

215. L-lysine transport out via proton antiport (cytoplasm to periplasm)
   H+ [periplasm] + L-Lysine [cytosol] => H+ [cytosol] + L-Lysine [periplasm]
   Genes: k141_613_2

216. Melibiose transport in via symport (periplasm)
   H+ [periplasm] + Melibiose [periplasm] => H+ [cytosol] + Melibiose [cytosol]
   Genes: k141_1743_72

217. Melibiose transport in via antiport (periplasm)
   H+ [periplasm] + Melibiose [cytosol] => H+ [cytosol] + Melibiose [periplasm]
   Genes: k141_566_18

218. Manganese transport in via permease (no H+)
   Manganese [cytosol] => Manganese [periplasm]
   Genes: k141_594_30

219. Manganese (Mn+2) transport in via proton symport (periplasm)
   H+ [periplasm] + Manganese [periplasm] => H+ [cytosol] + Manganese [cytosol]
   Genes: k141_2016_103 or k141_564_61

220. Protoheme transport via ABC system  periplasm to cytosol
   ATP [cytosol] + H2O [cytosol] + Protoheme [periplasm] => ADP [cytosol] + H+ [cytosol] + Protoheme [cytosol] + Phosphate [cytosol]
   Genes: k141_1087_30 and k141_844_125

221. Protoheme transport via ABC system (periplasm), EC 3.6.3.41
   ATP [cytosol] + H2O [cytosol] + Protoheme [cytosol] => ADP [cytosol] + H+ [cytosol] + Protoheme [periplasm] + Phosphate [cytosol]
   Genes: k141_1916_2

222. Spermidine transport via ABC system (periplasm), EC 3.6.3.31
   ATP [cytosol] + H2O [cytosol] + Spermidine [periplasm] => ADP [cytosol] + H+ [cytosol] + Phosphate [cytosol] + Spermidine [cytosol]
   Genes: k141_1578_11 or (k141_1578_11 and k141_1578_12) or (k141_1578_11 and k141_1578_12 and k141_1578_13)

223. Spermidine transport out via proton antiport (periplasm)
   H+ [periplasm] + Spermidine [cytosol] => H+ [cytosol] + Spermidine [periplasm]